One subsystem of Latilactobacillus_curvatus_ELA214388_testmultiplegenomes (TheMEMOLab/SalmonMicrobialGenomeAtlas_SMGA), a genome-scale metabolic model of Latilactobacillus curvatus: 4 reactions and 4 genes.

1. Adenine Phosphoribosyltransferase, EC 2.4.2.7, 2.4.2.8
   Adenine + 5-Phospho-alpha-D-ribose 1-diphosphate → AMP + Diphosphate  (cytosol)
   Genes: Latilactobacillus_curvatus_ELA214388__testmultiplegenomes.RAST.CDS.336

2. Guanine Phosphoribosyltransferase, EC 2.4.2.22, 2.4.2.7, 2.4.2.8
   Guanine + 5-Phospho-alpha-D-ribose 1-diphosphate → GMP + Diphosphate  (cytosol)
   Genes: Latilactobacillus_curvatus_ELA214388__testmultiplegenomes.RAST.CDS.2076

3. Hypoxanthine Phosphoribosyltransferase (Hypoxanthine), EC 2.4.2.8
   Hypoxanthine + 5-Phospho-alpha-D-ribose 1-diphosphate → IMP + Diphosphate  (cytosol)
   Genes: Latilactobacillus_curvatus_ELA214388__testmultiplegenomes.RAST.CDS.2076

4. uracil phosphoribosyltransferase, EC 2.4.2.9
   5-Phospho-alpha-D-ribose 1-diphosphate + uracil → Diphosphate + UMP  (cytosol)
   Genes: Latilactobacillus_curvatus_ELA214388__testmultiplegenomes.RAST.CDS.466 and Latilactobacillus_curvatus_ELA214388__testmultiplegenomes.RAST.CDS.699

Genes: Latilactobacillus_curvatus_ELA214388__testmultiplegenomes.RAST.CDS.336, Latilactobacillus_curvatus_ELA214388__testmultiplegenomes.RAST.CDS.2076, Latilactobacillus_curvatus_ELA214388__testmultiplegenomes.RAST.CDS.466, Latilactobacillus_curvatus_ELA214388__testmultiplegenomes.RAST.CDS.699

Subsystem: Nucleotide salvage pathway